One subsystem of AGORA2 Shigella sonnei 3233 85, a genome-scale metabolic model of Shigella sonnei 3233 85, version 2.01: 9 reactions and 13 genes.

- 2 Acetyl-CoA <-> Acetoacetyl-CoA + CoA in the cytosol. Acetyl Coenzyme A C-Acetyltransferase (EC 2.3.1.9), encoded by (BD79_RS02820 or BD79_RS11025 or BD79_RS10465) or (BD79_RS02820 or BD79_RS11025 or BD79_RS10465 or BD79_RS07675).
- chorismate + L-glutamine -> anthranilate + L-glutamate + H+ + Pyruvate in the cytosol. anthranilate synthase (EC 4.1.3.27), encoded by 766163.3.2071_1.peg or 766163.3.2072_1.peg or 766163.3.2073_2_5.peg.
- anthranilate + 5-Phospho-alpha-D-ribose 1-diphosphate -> Diphosphate + N-(5-Phospho-D-ribosyl)anthranilate in the cytosol. anthranilate phosphoribosyltransferase (EC 2.4.2.18), encoded by 766163.3.2073_2_5.peg.
- N-(5-Phospho-D-ribosyl)anthranilate <-> 1-(2-Carboxyphenylamino)-1-deoxy-D-ribulose 5-phosphate in the cytosol. phosphoribosylanthranilate isomerase (EC 5.3.1.24), encoded by 766163.3.2074_9_6.peg.
- 1-(2-Carboxyphenylamino)-1-deoxy-D-ribulose 5-phosphate + H+ -> C-(3-Indolyl)-glycerol 3-phosphate + CO2 + H2O in the cytosol. indole-3-glycerol-phosphate synthase (EC 4.1.1.48), encoded by 766163.3.2074_9_6.peg.
- C-(3-Indolyl)-glycerol 3-phosphate + L-serine -> Glyceraldehyde 3-phosphate + H2O + L-tryptophan in the cytosol. tryptophan synthase (indoleglycerol phosphate) (EC 4.2.1.20), encoded by 766163.3.2075_11.peg or 766163.3.2076_10.peg.
- C-(3-Indolyl)-glycerol 3-phosphate <-> Glyceraldehyde 3-phosphate + Indole in the cytosol. (1S,2R)-1-C-(indol-3-yl)glycerol 3-phosphate (EC 4.2.1.20), encoded by BD79_RS13260 and BD79_RS13265.
- Indole + L-serine -> H2O + L-tryptophan in the cytosol. tryptophan synthase (indole) (EC 4.2.1.122, 4.2.1.20), encoded by BD79_RS13265 and BD79_RS13260.
- chorismate + Ammonium -> anthranilate + H2O + H+ + Pyruvate in the cytosol. anthranilate synthase 2 (EC 4.1.3.27), encoded by BD79_RS13275 and unknown gene.

Genes: BD79_RS02820, BD79_RS11025, BD79_RS10465, BD79_RS07675, 766163.3.2073_2_5.peg, 766163.3.2071_1.peg, 766163.3.2072_1.peg, BD79_RS13275, 766163.3.2074_9_6.peg, 766163.3.2075_11.peg, 766163.3.2076_10.peg, BD79_RS13265, BD79_RS13260

Subsystem: Tryptophan metabolism